One subsystem of Kavšček2015 - Genome-scale metabolic model of Yarrowia lipolytica (iMK735) (27410/group-assingment-team-10), a genome-scale metabolic model of Yarrowia lipolytica CLIB122: 4 reactions.

reaction | equation | compartment | EC | gene rule | PMID
CO2 Golgi transport | CO2 [cytosol] <=> CO2 [Golgi_Apparatus] | several | - | - | -
GDP Golgi transport via proton anitport | H [cytosol] + GDP [Golgi_Apparatus] <=> GDP [cytosol] + H [Golgi_Apparatus] | several | - | - | -
phosphatidylethanolamine Golgi transport yeast specific | phosphatidylethanolamine yeast specific [cytosol] <=> phosphatidylethanolamine yeast specific [Golgi_Apparatus] | several | - | - | -
phosphatidylserine Golgi transport yeast specific | phosphatidylserine yeast specific [cytosol] <=> phosphatidylserine yeast specific [Golgi_Apparatus] | several | - | - | -

Subsystem: Transport, Golgi Apparatus